Phenylalanine metabolism in Escherichia coli BW25113
Subsystem of AGORA2 Escherichia coli BW25113, a genome-scale metabolic model of Escherichia coli BW25113, version 2.01. It holds 24 reactions and 24 genes.

1. 3-hydroxycinnamate hydroxylase (3HCINNMH), EC 1.14.13.-
   3-hydroxycinnamic acid + proton + Nicotinamide adenine dinucleotide - reduced + O2 -> 2,3-dihydroxicinnamic acid + Water + Nicotinamide adenine dinucleotide  (cytosol)
   Genes: BW25113_RS01785

2. 3-(3-hydroxy-phenyl)propionate hydroxylase (3HPPPNH), EC 1.14.13.-
   3-(3-hydroxy-phenyl)propionate + proton + Nicotinamide adenine dinucleotide - reduced + O2 -> 3-(2,3-Dihydroxyphenyl)propanoate + Water + Nicotinamide adenine dinucleotide  (cytosol)
   Genes: BW25113_RS01785

3. Cinnamate dioxygenase (CINNDO), EC 1.14.12.19, 1.14.12.-
   trans-Cinnamate + proton + Nicotinamide adenine dinucleotide - reduced + O2 -> cis-3-(3-carboxyethenyl)-3,5-cyclohexadiene-1,2-diol + Nicotinamide adenine dinucleotide  (cytosol)
   Genes: BW25113_RS13235 or BW25113_RS13240

4. 2,3-dihydroxycinnamate dehydrogenase (DHCIND), EC 1.3.1.87
   cis-3-(3-carboxyethenyl)-3,5-cyclohexadiene-1,2-diol + Nicotinamide adenine dinucleotide -> 2,3-dihydroxicinnamic acid + proton + Nicotinamide adenine dinucleotide - reduced  (cytosol)
   Genes: BW25113_RS13250

5. 3-deoxy-D-arabino-heptulosonate 7-phosphate synthetase (DDPA), EC 4.1.2.15
   D-Erythrose 4-phosphate + Water + Phosphoenolpyruvate -> 2-Dehydro-3-deoxy-D-arabino-heptonate 7-phosphate + hydrogenphosphate  (cytosol)
   Genes: (BW25113_RS13580 or BW25113_RS03915 or BW25113_RS08920) and unknown genes

6. 3-dehydroquinate synthase (DHQS), EC 4.2.3.4
   2-Dehydro-3-deoxy-D-arabino-heptonate 7-phosphate -> 3-Dehydroquinate + hydrogenphosphate  (cytosol)
   Genes: BW25113_RS17560

7. 3-dehydroquinate dehydratase, irreversible (DHQTi), EC 4.2.1.10
   3-Dehydroquinate -> 3-Dehydroshikimate + Water  (cytosol)
   Genes: BW25113_RS08855

8. shikimate dehydrogenase (SHK3Dr), EC 1.1.1.25
   3-Dehydroshikimate + proton + Nicotinamide adenine dinucleotide phosphate - reduced <-> Nicotinamide adenine dinucleotide phosphate + Shikimate  (cytosol)
   Genes: BW25113_RS17015 or BW25113_RS08850

9. shikimate kinase (SHKK), EC 2.7.1.71
   ATP + Shikimate -> ADP + proton + Shikimate 5-phosphate  (cytosol)
   Genes: BW25113_RS17565 or BW25113_RS02010

10. 3-phosphoshikimate 1-carboxyvinyltransferase (PSCVT), EC 2.5.1.19
   Phosphoenolpyruvate + Shikimate 5-phosphate <-> 5-O-(1-Carboxyvinyl)-3-phosphoshikimate + hydrogenphosphate  (cytosol)
   Genes: BW25113_RS04710

11. chorismate synthase (CHORS), EC 4.2.3.5
   5-O-(1-Carboxyvinyl)-3-phosphoshikimate -> chorismate + hydrogenphosphate  (cytosol)
   Genes: BW25113_RS12160

12. chorismate mutase (CHORM), EC 5.4.99.5
   chorismate -> Prephenate  (cytosol)

13. L-arogenate:2-oxoglutarate aminotransferase (LARGNAT), EC 2.6.1.57
   L-Arogenate + Oxaloacetate <-> L-aspartate + Prephenate  (cytosol)
   Genes: BW25113_RS21050

14. prephenate dehydratase (PPNDH), EC 4.2.1.51
   proton + Prephenate -> Carbon dioxide + Water + keto-phenylpyruvate  (cytosol)
   Genes: BW25113_RS13570

15. Phenylalanine Transaminase (PHETA1), EC 2.6.1.1, 2.6.1.42, 2.6.1.5, 2.6.1.57, 2.6.1.58, 2.6.1.9
   2-Oxoglutarate + L-phenylalanine <-> L-glutamate + keto-phenylpyruvate  (cytosol)
   Genes: BW25113_RS21050 or (unknown gene and BW25113_RS10560)

16. Melilotate 3-monooxygenase (MELTOX), EC 1.14.13.4
   proton + Melilotate + Nicotinamide adenine dinucleotide - reduced + O2 -> 3-(2,3-Dihydroxyphenyl)propanoate + Water + Nicotinamide adenine dinucleotide  (cytosol)
   Genes: BW25113_RS01785

17. 2-oxopent-4-enoate hydratase (OP4ENH), EC 4.2.1.80
   Water + 2-Oxopent-4-enoate -> 4-Hydroxy-2-oxopentanoate  (cytosol)
   Genes: BW25113_RS01810

18. 4-hydroxy-2-oxopentanoate aldolase (HOPNTAL), EC 4.1.3.39
   4-Hydroxy-2-oxopentanoate -> Acetaldehyde + Pyruvate  (cytosol)
   Genes: BW25113_RS01820

19. Phenylpropanoate Dioxygenase (PPPNDO), EC 1.14.12.19
   proton + Nicotinamide adenine dinucleotide - reduced + O2 + Phenylpropanoate -> cis-3-(3-carboxyethyl)-3,5-cyclohexadiene-1,2-diol + Nicotinamide adenine dinucleotide  (cytosol)
   Genes: BW25113_RS13235 or BW25113_RS13240 or (BW25113_RS13245 and BW25113_RS13255)

20. 2,3-dihydroxyphenylpropionate dehydrogenase (DHPPD), EC 1.3.1.87
   cis-3-(3-carboxyethyl)-3,5-cyclohexadiene-1,2-diol + Nicotinamide adenine dinucleotide -> 3-(2,3-Dihydroxyphenyl)propanoate + proton + Nicotinamide adenine dinucleotide - reduced  (cytosol)
   Genes: BW25113_RS13250

21. Phenylacetaldehyde:NAD+ Oxidoreductase Phenylalanine Metabolism Styrene Degradation (r0545), EC 1.2.1.5
   Water + Nicotinamide adenine dinucleotide + phenylacetaldehyde -> 2 proton + Nicotinamide adenine dinucleotide - reduced + phenylacetate  (cytosol)
   Genes: BW25113_RS07270

22. Phenylacetate Coenzyme A Ligase (PACCOAL), EC 6.2.1.30
   ATP + Coenzyme A + phenylacetate -> AMP + phenylacetyl-CoA(4-) + Diphosphate  (cytosol)
   Genes: BW25113_RS07335

23. predicted multicomponent oxygenase/reductase subunit for phenylacetic acid degradation (PHACOAO), EC 1.14.13.149
   Water + O2 + phenylacetyl-CoA(4-) -> cis-dihydrodiol derivative of phenylacetyl-CoA  (cytosol)

24. Beta-ketoadipyl-CoA thiolase (KACOAT2), EC 2.3.1.16
   Coenzyme A + cis-dihydrodiol derivative of phenylacetyl-CoA + Water -> Acetyl-CoA + 3-hydroxyadipyl-CoA  (cytosol)

Genes: BW25113_RS01785, BW25113_RS12160, BW25113_RS13235, BW25113_RS13240, BW25113_RS13580, BW25113_RS03915, BW25113_RS08920, BW25113_RS13250, BW25113_RS17560, BW25113_RS08855, BW25113_RS01820, BW25113_RS21050, BW25113_RS01810, BW25113_RS07335, BW25113_RS10560, BW25113_RS13570, BW25113_RS13245, BW25113_RS13255, BW25113_RS04710, BW25113_RS17015, BW25113_RS08850, BW25113_RS17565, BW25113_RS02010, BW25113_RS07270